blankName (saracardoso/Metabolic_Models): genome-scale metabolic model of Homo sapiens
File SMC04_SMC04-T_Memory CD8 Tcells.xml.gz in the GitHub repository saracardoso/Metabolic_Models.

The model has 11894 reactions, 7131 metabolites and 3052 genes. Metabolites by compartment: cytosol 2708, extracellular 1599, mitochondria 817, endoplasmic reticulum 783, peroxisome 422, lysosome 395, Golgi apparatus 286, nucleus 120, inner mitochondria 1.

Subsystems (reactions, genes):
- Transport reactions: 4034, 586
- Exchange/demand reactions: 1497, 0
- Drug metabolism: 572, 55
- Fatty acid oxidation: 455, 65
- Peptide metabolism: 242, 0
- Bile acid biosynthesis: 230, 97
- Formation and hydrolysis of cholesterol esters: 173, 4
- Leukotriene metabolism: 169, 205
- Carnitine shuttle (endoplasmic reticular): 131, 7
- Xenobiotics metabolism: 122, 98
- Sphingolipid metabolism: 120, 134
- Nucleotide metabolism: 118, 159
- Arachidonic acid metabolism: 118, 107
- Carnitine shuttle (mitochondrial): 112, 8
- Phenylalanine, tyrosine and tryptophan biosynthesis: 106, 109
- Purine metabolism: 104, 138
- Glycerophospholipid metabolism: 94, 109
- Inositol phosphate metabolism: 87, 108
- N-glycan metabolism: 84, 69
- Keratan sulfate degradation: 76, 13
- Omega-3 fatty acid metabolism: 75, 53
- Glycerolipid metabolism: 74, 66
- Pyrimidine metabolism: 73, 75
- Steroid metabolism: 73, 92
- Fatty acid activation (cytosolic): 67, 17
- Arginine and proline metabolism: 65, 53
- Glycine, serine and threonine metabolism: 63, 50
- Retinol metabolism: 63, 99
- Fatty acid biosynthesis: 62, 22
- Acyl-CoA hydrolysis: 62, 8
- Estrogen metabolism: 62, 71
- Folate metabolism: 62, 18
- Prostaglandin biosynthesis: 61, 39
- Beta oxidation of even-chain fatty acids (mitochondrial): 59, 13
- Keratan sulfate biosynthesis: 59, 22
- Cholesterol metabolism: 57, 31
- Carnitine shuttle (cytosolic): 56, 3
- Fatty acid activation (endoplasmic reticular): 55, 11
- Tyrosine metabolism: 53, 40
- Miscellaneous: 53, 68
- Valine, leucine, and isoleucine metabolism: 52, 48
- Beta oxidation of even-chain fatty acids (peroxisomal): 50, 9
- Blood group biosynthesis: 49, 16
- Tricarboxylic acid cycle and glyoxylate/dicarboxylate metabolism: 47, 53
- Chondroitin / heparan sulfate biosynthesis: 45, 44
- Vitamin E metabolism: 45, 55
- Chondroitin sulfate degradation: 44, 17
- Glycolysis / Gluconeogenesis: 40, 81
- Cysteine and methionine metabolism: 40, 39
- Glycosphingolipid biosynthesis-lacto and neolacto series: 40, 25
- Omega-6 fatty acid metabolism: 39, 38
- Starch and sucrose metabolism: 38, 31
- Beta oxidation of unsaturated fatty acids (n-9) (peroxisomal): 38, 9
- Beta oxidation of odd-chain fatty acids (mitochondrial): 38, 12
- Alanine, aspartate and glutamate metabolism: 37, 37
- Lysine metabolism: 37, 46
- Protein degradation: 35, 21
- Pyruvate metabolism: 33, 47
- Bile acid recycling: 33, 16
- Amino sugar and nucleotide sugar metabolism: 32, 31
- Fatty acid biosynthesis (unsaturated): 32, 15
- Glycosphingolipid biosynthesis-ganglio series: 32, 24
- Nicotinate and nicotinamide metabolism: 32, 48
- Fatty acid biosynthesis (even-chain): 30, 6
- Eicosanoid metabolism: 30, 32
- Heparan sulfate degradation: 30, 13
- Pentose phosphate pathway: 29, 29
- Fatty acid biosynthesis (odd-chain): 29, 1
- Linoleate metabolism: 29, 61
- Androgen metabolism: 29, 23
- Glycosylphosphatidylinositol (GPI)-anchor biosynthesis: 29, 25
- Vitamin D metabolism: 28, 10
- Cholesterol biosynthesis 1 (Bloch pathway): 27, 21
- Biopterin metabolism: 27, 12
- Pool reactions: 25, 19
- Protein assembly: 24, 13
- Beta oxidation of poly-unsaturated fatty acids (mitochondrial): 22, 11
- Galactose metabolism: 21, 29
- Propanoate metabolism: 21, 45
- Acylglycerides metabolism: 21, 39
- Beta oxidation of phytanic acid (peroxisomal): 21, 24
- Beta oxidation of unsaturated fatty acids (n-9) (mitochondrial): 21, 14
- Glycosphingolipid metabolism: 21, 78
- Isolated: 21, 474
- Aminoacyl-tRNA biosynthesis: 20, 20
- Fatty acid elongation (even-chain): 20, 15
- O-glycan metabolism: 19, 33
- Beta oxidation of di-unsaturated fatty acids (n-6) (peroxisomal): 19, 11
- Beta oxidation of di-unsaturated fatty acids (n-6) (mitochondrial): 19, 16
- Pantothenate and CoA biosynthesis: 19, 15
- Porphyrin metabolism: 18, 18
- Fructose and mannose metabolism: 17, 27
- Glutathione metabolism: 17, 33
- Beta oxidation of unsaturated fatty acids (n-7) (mitochondrial): 17, 14
- Cholesterol biosynthesis 3 (Kandustch-Russell pathway): 16, 9
- Pentose and glucuronate interconversions: 15, 13
- Histidine metabolism: 15, 45
- Tryptophan metabolism: 14, 19
- Biotin metabolism: 14, 4
- Beta-alanine metabolism: 13, 19
- Beta oxidation of branched-chain fatty acids (mitochondrial): 13, 10
- Serotonin and melatonin biosynthesis: 13, 29
- Metabolism of other amino acids: 12, 9
- Fatty acid elongation (odd-chain): 12, 15
- Fatty acid desaturation (even-chain): 12, 6
- Dietary fiber binding: 12, 0
- Glucocorticoid biosynthesis: 11, 8
- Ascorbate and aldarate metabolism: 11, 8
- Vitamin B6 metabolism: 11, 8
- Oxidative phosphorylation: 10, 100
- ROS detoxification: 10, 4
- Terpenoid backbone biosynthesis: 10, 8
- Glycosphingolipid biosynthesis-globo series: 10, 13
- Ubiquinone synthesis: 10, 3
- Artificial reactions: 9, 0
- Protein modification: 8, 205
- Sulfur metabolism: 8, 7
- C5-branched dibasic acid metabolism: 8, 3
- Carnitine shuttle (peroxisomal): 8, 7
- Beta oxidation of unsaturated fatty acids (n-7) (peroxisomal): 8, 9
- Ether lipid metabolism: 8, 40
- Phosphatidylinositol phosphate metabolism: 8, 9
- Butanoate metabolism: 7, 18
- Riboflavin metabolism: 6, 13
- Thiamine metabolism: 6, 3
- Vitamin A metabolism: 6, 7
- Phenylalanine metabolism: 6, 3
- Cholesterol biosynthesis 2: 4, 3
- Heme synthesis: 4, 2
- Vitamin B12 metabolism: 3, 2
- Heme degradation: 3, 3
- CoA synthesis: 3, 1
- Fatty acid desaturation (odd-chain): 2, 2
- Urea cycle: 2, 1
- Hippurate metabolism: 2, 0
- Lipoic acid metabolism: 1, 1
- Beta oxidation of odd-chain fatty acids (peroxisomal): 1, 0
- Vitamin C metabolism: 1, 0
- Vitamin B2 metabolism: 1, 1
- CoA catabolism: 1, 0

Biomass reaction Protein pool for biomass reaction: 0.0721 glycyl-tRNA(gly) + 0.0801 L-alanyl-tRNA(ala) + 0.0512 L-arginyl-tRNA(arg) + 0.0375 L-asparaginyl-tRNA(asn) + 0.0556 L-aspartyl-tRNA(asp) + 0.0183 L-cysteinyl-tRNA(cys) + 0.0428 L-glutaminyl-tRNA(gln) + 0.0783 L-glutamyl-tRNA(glu) + 0.0228 L-histidyl-tRNA(his) + 0.0442 L-isoleucyl-tRNA(ile) + 0.0911 L-leucyl-tRNA(leu) + 0.0719 L-lysyl-tRNA(lys) + 0.0222 L-methionyl-tRNA(met) + 0.0368 L-phenylalanyl-tRNA(phe) + 0.051 L-prolyl-tRNA(pro) + 0.0661 L-seryl-tRNA(ser) + 0.0535 L-threonyl-tRNA(thr) + 0.0098 L-tryptophanyl-tRNA(trp) + 0.0281 L-tyrosyl-tRNA(tyr) + 0.0667 L-valyl-tRNA(val) => 0.0801 tRNA(ala) + 0.0512 tRNA(arg) + 0.0375 tRNA(asn) + 0.0556 tRNA(asp) + 0.0183 tRNA(cys) + 0.0428 tRNA(gln) + 0.0783 tRNA(glu) + 0.0721 tRNA(gly) + 0.0228 tRNA(his) + 0.0442 tRNA(ile) + 0.0911 tRNA(leu) + 0.0719 tRNA(lys) + 0.0222 tRNA(met) + 0.0368 tRNA(phe) + 0.051 tRNA(pro) + 0.0661 tRNA(ser) + 0.0535 tRNA(thr) + 0.0098 tRNA(trp) + 0.0281 tRNA(tyr) + 0.0667 tRNA(val) + protein pool biomass

Biomass reaction Lipid pool for biomass reaction: 0.1155 cholesterol + 0.0115 cholesterol-ester pool + 0.0205 CL pool + 0.5029 PC-LD pool + 0.1905 PE-LD pool + 0.0692 PI pool + 0.019 PS-LD pool + 0.0613 SM pool + 0.0096 PG-CL pool => lipid pool biomass